One subsystem of Path2Models BMID000000140523, a genome-scale metabolic model of Corynebacterium diphtheriae (strain ATCC 27012 / C7 (beta)): 4 reactions and 5 genes.
The model assigns no subsystems; reactions are grouped by the KEGG pathway of their KEGG reaction, so a group may be only a fragment of its pathway. Arrows are two-way because the pipeline did not curate directions.

1. (S)-3-Hydroxybutanoyl-CoA hydro-lyase, EC 4.2.1.-, 4.2.1.116, 4.2.1.17, 4.2.1.55
   H2O + crotonoyl-CoA(4-) ⇌ (S)-3-hydroxybutanoyl-CoA(4-)  (intracellular)
   Genes: CDC7B_0732 or MetaCyc_GHGE_753_MONOMER or MetaCyc_GHGE_827_MONOMER

2. R02670, EC 1.11.1.21, 1.11.1.6
   2 H(+) + 2 hydrogen peroxide + 2 superoxide + Cinnavalininate ⇌ 2 3-hydroxyanthranilate + 4 dioxygen  (intracellular)
   Genes: CDC7B_0234

3. R04293
   H2O + quinolinate(2-) ⇌ cis,cis-2-amino-3-(3-oxoprop-1-enyl)but-2-enedioate  (intracellular)

4. Indole-3-acetamide amidohydrolase, EC 3.5.1.4
   H2O + indole-3-acetamide ⇌ NH4(+) + indole-3-acetate  (intracellular)
   Genes: MetaCyc_GHGE_2280_MONOMER

Subsystem: Tryptophan metabolism